One subsystem of Path2Models BMID000000141611, a genome-scale metabolic model of Xanthomonas oryzae pv. oryzae (strain KACC10331 / KXO85): 1 reaction and 5 genes.
The model assigns no subsystems; reactions are grouped by the KEGG pathway of their KEGG reaction, so a group may be only a fragment of its pathway. Arrows are two-way because the pipeline did not curate directions.

- H2O + cis-beta-D-glucosyl-2-hydroxycinnamate ⇌ cis-2-coumarate + D-glucopyranose in the intracellular. beta-D-Glucosyl-2-coumarinate glucohydrolase (EC 3.2.1.21), encoded by XOO1779 or XOO2352 or XOO2356 or XOO4123 or XOO4423. KEGG R04998.

Subsystem: Phenylpropanoid biosynthesis